Pseudomonas aeruginosa NCGM2 S1 (Bhagyasri20/ScRNA_seq): COA SYNTHESIS
Organism: Pseudomonas aeruginosa
3 reactions and 3 genes.
The model file names no subsystems; reactions are grouped by the subsystem or pathway that their identifiers have in BiGG, VMH, KEGG or MetaCyc, so a group may be only a fragment of its pathway.

1. ATP:Pantothenate 4-Phosphotransferase
   ATP-energy + Pantetheine ⇌ ADP + Proton + Pantetheine 4-phosphate  (cytosol)
   Genes: 1089456.3.5504_9.peg

2. Phosphopantetheine Adenylyltransferase (Ec 2.7.7.3)
   ATP-energy + Proton + Pantetheine 4-phosphate → Dephospho-CoA + Diphosphate  (cytosol)
   Genes: 1089456.3.5811_15.peg

3. (R)-4-Phosphopantothenate:L-Cysteine Ligase Ec:6.3.2.5
   D-4-Phosphopantothenate + CTP + L-cysteine → N-((R)-4-Phosphopantothenoyl)-L-cysteine + CMP + Diphosphate  (cytosol)
   Genes: 1089456.3.6060.peg

Genes: 1089456.3.5504_9.peg, 1089456.3.5811_15.peg, 1089456.3.6060.peg